GCF_964251295.1 (pascalaldo/bigg_models_data): Murein Recycling
Organism: an organism or community that the file does not name
18 reactions and 12 genes.
The model file names no subsystems; reactions are grouped by the subsystem or pathway that their identifiers have in BiGG, VMH, KEGG or MetaCyc, so a group may be only a fragment of its pathway.

reaction | equation | compartment | EC | gene rule | PMID
N-acetylglucosamine kinase | N-Acetyl-D-glucosamine + ATP -> N-Acetyl-D-glucosamine 6-phosphate + ADP + H+ | cytosol | 2.7.1.59 | CLOINNGCF_964251295_06930 | -
D-alanine-D-alanine dipeptidase | D-Alanyl-D-alanine + H2O -> 2 D-Alanine | cytosol | 3.4.13.22 | CLOINNGCF_964251295_18640 | -
L-alanyl-gamma-L-glutamate peptidase | L-alanine-L-glutamate + H2O -> L-Alanine + L-Glutamate | cytosol | 3.4.13.18 | CLOINNGCF_964251295_18655 | -
Murein D,D-endopeptidase (murein5px4p) (periplasm) | H2O + Two disacharide linked murein units, pentapeptide crosslinked tetrapeptide (A2pm->D-ala) (middle of chain) -> Two linked disacharide pentapeptide and tetrapeptide murein units (uncrosslinked, middle of chain) | periplasm | - | CLOINNGCF_964251295_03920 or CLOINNGCF_964251295_12135 or CLOINNGCF_964251295_20505 | -
Murein D,D-endopeptidase (murein4px4px4p) (periplasm) | H2O + Three disacharide linked murein units (tetrapeptide crosslinked tetrapeptide (A2pm->D-ala) & tetrapeptide corsslinked tetrapeptide (A2pm->D-ala)) (middle of chain) -> Three disacharide linked murein units (tetrapeptide crosslinked tetrapeptide (A2pm->D-ala), one uncrosslinked tetrapaptide) (middle of chain) | periplasm | - | CLOINNGCF_964251295_03920 or CLOINNGCF_964251295_12135 or CLOINNGCF_964251295_20505 | -
Murein lytic transglycosylase (murein4px4p4p) (periplasm) | Three disacharide linked murein units (tetrapeptide crosslinked tetrapeptide (A2pm->D-ala), one uncrosslinked tetrapaptide) (middle of chain) -> N-Acetyl-D-glucosamine(anhydrous)N-Acetylmuramyl-tetrapeptide + Two disacharide linked murein units, tetrapeptide corsslinked tetrapeptide (A2pm->D-ala) (middle of chain) | periplasm | - | - | -
N-Acetyl-D-glucosamine(anhydrous)N-Acetylmuramyl-tetrapeptide amidase (periplasm) | N-Acetyl-D-glucosamine(anhydrous)N-Acetylmuramyl-tetrapeptide + H2O -> L-alanine-D-glutamate-meso-2,6-diaminoheptanedioate-D-alanine + N-Acetyl-D-glucosamine(anhydrous)N-Acetylmuramic acid | periplasm | - | CLOINNGCF_964251295_08855 | -
Tetrapeptide L,D-carboxypeptidase (periplasm) | L-alanine-D-glutamate-meso-2,6-diaminoheptanedioate-D-alanine + H2O -> L-alanine-D-glutamate-meso-2,6-diaminoheptanedioate + D-Alanine | periplasm | - | CLOINNGCF_964251295_20505 | -
Tripeptide (LalaDgluMdap) transport via ABC system (periplasm) | L-alanine-D-glutamate-meso-2,6-diaminoheptanedioate [periplasm] + ATP [cytosol] + H2O [cytosol] -> L-alanine-D-glutamate-meso-2,6-diaminoheptanedioate [cytosol] + ADP [cytosol] + H+ [cytosol] + Phosphate [cytosol] | several | - | CLOINNGCF_964251295_06755 or (CLOINNGCF_964251295_17570 and CLOINNGCF_964251295_17580 and CLOINNGCF_964251295_17585) or (CLOINNGCF_964251295_05455 and CLOINNGCF_964251295_17570 and CLOINNGCF_964251295_17580 and CLOINNGCF_964251295_17585) | -
UDP-N-acetylmuramate:L-alanyl-gamma-D-glutamyl-meso-diaminopimelate ligase | L-alanine-D-glutamate-meso-2,6-diaminoheptanedioate + ATP + UDP-N-acetylmuramate -> ADP + H+ + Phosphate + UDP-N-acetylmuramoyl-L-alanyl-D-gamma-glutamyl-meso-2,6-diaminopimelate | cytosol | - | - | -
Tetrapeptide (LalaDgluMdapDala) transport via ABC system (periplasm) | L-alanine-D-glutamate-meso-2,6-diaminoheptanedioate-D-alanine [periplasm] + ATP [cytosol] + H2O [cytosol] -> L-alanine-D-glutamate-meso-2,6-diaminoheptanedioate-D-alanine [cytosol] + ADP [cytosol] + H+ [cytosol] + Phosphate [cytosol] | several | - | CLOINNGCF_964251295_06755 or (CLOINNGCF_964251295_17570 and CLOINNGCF_964251295_17580 and CLOINNGCF_964251295_17585) or (CLOINNGCF_964251295_05455 and CLOINNGCF_964251295_17570 and CLOINNGCF_964251295_17580 and CLOINNGCF_964251295_17585) | -
Tetrapeptide L,D-carboxypeptidase | L-alanine-D-glutamate-meso-2,6-diaminoheptanedioate-D-alanine + H2O -> L-alanine-D-glutamate-meso-2,6-diaminoheptanedioate + D-Alanine | cytosol | - | - | -
N-Acetyl-D-glucosamine(anhydrous)N-Acetylmuramyl-tetrapeptide L,D-carboxypeptidase (periplasmic) | N-Acetyl-D-glucosamine(anhydrous)N-Acetylmuramyl-tetrapeptide + H2O -> D-Alanine + N-Acetyl-D-glucosamine(anhydrous)N-Acetylmuramyl-tripeptide | periplasm | - | CLOINNGCF_964251295_20505 | -
N-Acetyl-D-glucosamine(anhydrous)N-Acetylmuramyl-tripeptide amidase (periplasm) | N-Acetyl-D-glucosamine(anhydrous)N-Acetylmuramyl-tripeptide + H2O -> L-alanine-D-glutamate-meso-2,6-diaminoheptanedioate + N-Acetyl-D-glucosamine(anhydrous)N-Acetylmuramic acid | periplasm | - | CLOINNGCF_964251295_08855 | -
Murein D,D-endopeptidase (murein4px4p) (periplasm) | H2O + Two disacharide linked murein units, tetrapeptide corsslinked tetrapeptide (A2pm->D-ala) (middle of chain) -> Two linked disacharide tetrapeptide murein units (uncrosslinked, middle of chain) | periplasm | - | CLOINNGCF_964251295_03920 or CLOINNGCF_964251295_12135 or CLOINNGCF_964251295_20505 | -
Murein lytic transglycosylase (murein4p4p) (periplasm) | Two linked disacharide tetrapeptide murein units (uncrosslinked, middle of chain) -> 2 N-Acetyl-D-glucosamine(anhydrous)N-Acetylmuramyl-tetrapeptide | periplasm | - | - | -
Murein L,D-endopeptidase (murein5px3p) (periplasm) | H2O + Two disacharide linked murein units, pentapeptide corsslinked tripeptide (A2pm->A2pm) (middle of chain) -> Two linked disacharide pentapeptide and tripeptide murein units (uncrosslinked, middle of chain) | periplasm | - | - | -
Murein lytic transglycosylase (murein4p3p) (periplasm) | Two linked disacharide tetrapeptide and tripeptide murein units (uncrosslinked, middle of chain) -> N-Acetyl-D-glucosamine(anhydrous)N-Acetylmuramyl-tripeptide + N-Acetyl-D-glucosamine(anhydrous)N-Acetylmuramyl-tetrapeptide | periplasm | - | - | -

Genes: CLOINNGCF_964251295_06755, CLOINNGCF_964251295_17570, CLOINNGCF_964251295_17580, CLOINNGCF_964251295_17585, CLOINNGCF_964251295_05455, CLOINNGCF_964251295_20505, CLOINNGCF_964251295_06930, CLOINNGCF_964251295_08855, CLOINNGCF_964251295_18640, CLOINNGCF_964251295_18655, CLOINNGCF_964251295_03920, CLOINNGCF_964251295_12135